# Starch and sucrose metabolism - Sulfitobacter sp. TCYB15
KEGG pathway suly00500
Organism: Sulfitobacter sp. TCYB15 (Prokaryotes > Bacteria > Alphaproteobacteria > Sulfitobacter)
Genes are placed on KEGG's reference pathway by orthology. The organism may not use every step.
Only part of this genome's gene assignments is listed here.
Class: Metabolism > Carbohydrate metabolism

Reactions
- D-Glucose 1-phosphate => UDP-glucose. UTP + D-Glucose 1-phosphate <=> Diphosphate + UDP-glucose (R00289, EC 2.7.7.9). Catalysed by UTP--glucose-1-phosphate uridylyltransferase: galU (ABM428_01385), galU (ABM428_14535).
- D-Glucose 6-phosphate <=> D-Fructose 6-phosphate (R00771, EC 5.3.1.9). Catalysed by glucose-6-phosphate isomerase: pgi (ABM428_10120).
- Sucrose <=> D-Fructose + D-Glucose 1-phosphate. Sucrose + Orthophosphate <=> D-Fructose + D-Glucose 1-phosphate (R00803, EC 2.4.1.7). Catalysed by sucrose phosphorylase: ABM428_06925.
